SRR9220620.asm1 (Gibbons-Lab/2021_microbiome_course_data): ATP-driven transport
Organism: an organism or community that the file does not name
13 reactions and 17 genes.
The model file names no subsystems; reactions are grouped by the subsystem or pathway that their identifiers have in BiGG, VMH, KEGG or MetaCyc, so a group may be only a fragment of its pathway.

- L-Arginine [extracellular space] + ATP [cytosol] + H2O [cytosol] -> ADP [cytosol] + L-Arginine [cytosol] + H+ [cytosol] + Phosphate [cytosol]. L-arginine transport via ABC system (EC 3.6.3.21), encoded by k141_124_26 or k141_147_1 or k141_147_2 or k141_28_12 or (k141_124_25 and k141_124_26) or (k141_124_24 and k141_124_26 and k141_147_2).
- L-Asparagine [extracellular space] + ATP [cytosol] + H2O [cytosol] -> ADP [cytosol] + L-Asparagine [cytosol] + H+ [cytosol] + Phosphate [cytosol]. L-asparagine transport via ABC system, encoded by k141_124_26 or k141_147_1 or k141_147_2 or k141_28_12.
- ATP [cytosol] + Glycine [extracellular space] + H2O [cytosol] -> ADP [cytosol] + Glycine [cytosol] + H+ [cytosol] + Phosphate [cytosol]. Glycine transport via ABC system, encoded by k141_124_26 or k141_147_1 or k141_147_2 or k141_28_12.
- ATP [cytosol] + H2O [cytosol] + L-Lysine [extracellular space] -> ADP [cytosol] + H+ [cytosol] + L-Lysine [cytosol] + Phosphate [cytosol]. L-lysine transport via ABC system (EC 3.6.3.21), encoded by k141_124_26 or k141_147_1 or k141_147_2 or k141_28_12.
- ATP [cytosol] + H2O [cytosol] + Sodium [extracellular space] -> ADP [cytosol] + H+ [cytosol] + Sodium [cytosol] + Phosphate [cytosol]. NAabc, encoded by k141_124_43.
- ATP [cytosol] + H2O [cytosol] + Nitrate [extracellular space] -> ADP [cytosol] + H+ [cytosol] + Nitrate [cytosol] + Phosphate [cytosol]. NO3abc, encoded by k141_28_12 or k141_91_5.
- ATP [cytosol] + H2O [cytosol] + L-Phenylalanine [extracellular space] -> ADP [cytosol] + H+ [cytosol] + L-Phenylalanine [cytosol] + Phosphate [cytosol]. PHEabc, encoded by k141_124_26 or k141_147_1 or k141_147_2 or k141_28_12.
- ATP [cytosol] + H2O [cytosol] + Phosphonate [extracellular space] -> ADP [cytosol] + H+ [cytosol] + Phosphate [cytosol] + Phosphonate [cytosol]. PPATabc, encoded by k141_56_46 or k141_56_47.
- ATP [cytosol] + H2O [cytosol] + Raffinose [extracellular space] -> ADP [cytosol] + H+ [cytosol] + Phosphate [cytosol] + Raffinose [cytosol]. Raffinose transport via ABC system (import), encoded by k141_92_22 and k141_92_23 and k141_92_24.
- ATP [cytosol] + H2O [cytosol] + L-Serine [extracellular space] -> ADP [cytosol] + H+ [cytosol] + Phosphate [cytosol] + L-Serine [cytosol]. L-serine transport via ABC system, encoded by k141_124_26 or k141_147_1 or k141_147_2 or k141_28_12.
- ATP [cytosol] + H2O [cytosol] + L-Threonine [extracellular space] -> ADP [cytosol] + H+ [cytosol] + Phosphate [cytosol] + L-Threonine [cytosol]. L-threonine transport via ABC system, encoded by k141_124_26 or k141_147_1 or k141_147_2 or k141_28_12 or (k141_166_26 and k141_166_27 and k141_166_28 and k141_166_29).
- ATP [cytosol] + H2O [cytosol] + L-Tryptophan [extracellular space] -> ADP [cytosol] + H+ [cytosol] + Phosphate [cytosol] + L-Tryptophan [cytosol]. TRPabc, encoded by k141_124_26 or k141_147_1 or k141_147_2 or k141_28_12.
- ATP [cytosol] + H2O [cytosol] + L-Tyrosine [extracellular space] -> ADP [cytosol] + H+ [cytosol] + Phosphate [cytosol] + L-Tyrosine [cytosol]. TYRabc, encoded by k141_124_26 or k141_147_1 or k141_147_2 or k141_28_12.

Genes: k141_124_26, k141_147_1, k141_147_2, k141_28_12, k141_124_25, k141_124_24, k141_124_43, k141_91_5, k141_56_46, k141_56_47, k141_92_22, k141_92_23, k141_92_24, k141_166_26, k141_166_27, k141_166_28, k141_166_29